Pathway: Fatty acid metabolism - Neisseria perflava
KEGG pathway npf01212
Organism: Neisseria perflava (Prokaryotes > Bacteria > Betaproteobacteria > Neisseria)
Genes are placed on KEGG's reference pathway by orthology. The organism may not use every step.
Class: Pathway map

Fatty acid biosynthesis, elongation (module M00083, complete in this genome):
Step 1: Acetyl-[acyl-carrier protein] + Malonyl-[acyl-carrier protein] => Acetoacetyl-[acp]. Acetyl-[acyl-carrier protein] + Malonyl-[acyl-carrier protein] <=> Acetoacetyl-[acp] + CO2 + Acyl-carrier protein (R04355, EC 2.3.1.179, 2.3.1.41). Catalysed by 3-oxoacyl-[acyl-carrier-protein] synthase I: LPB400_02900, LPB400_08845; 3-oxoacyl-[acyl-carrier-protein] synthase II: fabF (LPB400_02560), LPB400_06315.
Step 2: Acetoacetyl-[acp] => (3R)-3-Hydroxybutanoyl-[acyl-carrier protein]. (3R)-3-Hydroxybutanoyl-[acyl-carrier protein] + NADP+ <=> Acetoacetyl-[acp] + NADPH + H+ (R04533, EC 1.1.1.100). Catalysed by 3-oxoacyl-[acyl-carrier protein] reductase: fabG (LPB400_06310), fabG (LPB400_10540).
Step 3: (3R)-3-Hydroxybutanoyl-[acyl-carrier protein] => But-2-enoyl-[acyl-carrier protein]. (3R)-3-Hydroxybutanoyl-[acyl-carrier protein] <=> But-2-enoyl-[acyl-carrier protein] + H2O (R04428, EC 4.2.1.59). Catalysed by 3-hydroxyacyl-[acyl-carrier-protein] dehydratase: fabZ (LPB400_02195).
Step 4: But-2-enoyl-[acyl-carrier protein] => Butyryl-[acp]. Butyryl-[acp] + NAD+ <=> But-2-enoyl-[acyl-carrier protein] + NADH + H+ (R04429, EC 1.3.1.9). Catalysed by enoyl-[acyl-carrier protein] reductase I: fabI (LPB400_02515). Alternatively: Butyryl-[acp] + NADP+ <=> But-2-enoyl-[acyl-carrier protein] + NADPH + H+ (R04430, EC 1.3.1.10). Catalysed by enoyl-[acyl-carrier protein] reductase I: fabI.
Step 5: Butyryl-[acp] + Malonyl-[acyl-carrier protein] => 3-Oxohexanoyl-[acp]. Butyryl-[acp] + Malonyl-[acyl-carrier protein] <=> 3-Oxohexanoyl-[acp] + CO2 + Acyl-carrier protein (R04952, EC 2.3.1.179, 2.3.1.41). Catalysed by 3-oxoacyl-[acyl-carrier-protein] synthase I: LPB400_02900, LPB400_08845; 3-oxoacyl-[acyl-carrier-protein] synthase II: fabF, LPB400_06315.
Step 6: 3-Oxohexanoyl-[acp] => (3R)-3-Hydroxyhexanoyl-[acyl-carrier protein]. (3R)-3-Hydroxyhexanoyl-[acyl-carrier protein] + NADP+ <=> 3-Oxohexanoyl-[acp] + NADPH + H+ (R04953, EC 1.1.1.100). Catalysed by 3-oxoacyl-[acyl-carrier protein] reductase: fabG.
Step 7: (3R)-3-Hydroxyhexanoyl-[acyl-carrier protein] => trans-Hex-2-enoyl-[acp]. (3R)-3-Hydroxyhexanoyl-[acyl-carrier protein] <=> trans-Hex-2-enoyl-[acp] + H2O (R04954, EC 4.2.1.59). Catalysed by 3-hydroxyacyl-[acyl-carrier-protein] dehydratase: fabZ.
Step 8: trans-Hex-2-enoyl-[acp] => Hexanoyl-[acp]. Hexanoyl-[acp] + NAD+ <=> trans-Hex-2-enoyl-[acp] + NADH + H+ (R04955, EC 1.3.1.9). Catalysed by enoyl-[acyl-carrier protein] reductase I: fabI. Alternatively: Hexanoyl-[acp] + NADP+ <=> trans-Hex-2-enoyl-[acp] + NADPH + H+ (R04956, EC 1.3.1.10). Catalysed by enoyl-[acyl-carrier protein] reductase I: fabI.
Step 9: Hexanoyl-[acp] + Malonyl-[acyl-carrier protein] => 3-Oxooctanoyl-[acp]. Hexanoyl-[acp] + Malonyl-[acyl-carrier protein] <=> 3-Oxooctanoyl-[acp] + CO2 + Acyl-carrier protein (R04957, EC 2.3.1.179, 2.3.1.41). Catalysed by 3-oxoacyl-[acyl-carrier-protein] synthase I: LPB400_02900, LPB400_08845; 3-oxoacyl-[acyl-carrier-protein] synthase II: fabF, LPB400_06315.
Step 10: 3-Oxooctanoyl-[acp] => (3R)-3-Hydroxyoctanoyl-[acyl-carrier protein]. (3R)-3-Hydroxyoctanoyl-[acyl-carrier protein] + NADP+ <=> 3-Oxooctanoyl-[acp] + NADPH + H+ (R04536, EC 1.1.1.100). Catalysed by 3-oxoacyl-[acyl-carrier protein] reductase: fabG.
Step 11: (3R)-3-Hydroxyoctanoyl-[acyl-carrier protein] => trans-Oct-2-enoyl-[acp]. (3R)-3-Hydroxyoctanoyl-[acyl-carrier protein] <=> trans-Oct-2-enoyl-[acp] + H2O (R04537, EC 4.2.1.59). Catalysed by 3-hydroxyacyl-[acyl-carrier-protein] dehydratase: fabZ.
Step 12: trans-Oct-2-enoyl-[acp] => Octanoyl-[acp]. Octanoyl-[acp] + NAD+ <=> trans-Oct-2-enoyl-[acp] + NADH + H+ (R04958, EC 1.3.1.9). Catalysed by enoyl-[acyl-carrier protein] reductase I: fabI. Alternatively: Octanoyl-[acp] + NADP+ <=> trans-Oct-2-enoyl-[acp] + NADPH + H+ (R04959, EC 1.3.1.10). Catalysed by enoyl-[acyl-carrier protein] reductase I: fabI.
Step 13: Octanoyl-[acp] + Malonyl-[acyl-carrier protein] => 3-Oxodecanoyl-[acp]. Octanoyl-[acp] + Malonyl-[acyl-carrier protein] <=> 3-Oxodecanoyl-[acp] + CO2 + Acyl-carrier protein (R04960, EC 2.3.1.179, 2.3.1.41). Catalysed by 3-oxoacyl-[acyl-carrier-protein] synthase I: LPB400_02900, LPB400_08845; 3-oxoacyl-[acyl-carrier-protein] synthase II: fabF, LPB400_06315.
Step 14: 3-Oxodecanoyl-[acp] => (3R)-3-Hydroxydecanoyl-[acyl-carrier protein]. (3R)-3-Hydroxydecanoyl-[acyl-carrier protein] + NADP+ <=> 3-Oxodecanoyl-[acp] + NADPH (R04534, EC 1.1.1.100). Catalysed by 3-oxoacyl-[acyl-carrier protein] reductase: fabG.
Step 15: (3R)-3-Hydroxydecanoyl-[acyl-carrier protein] => trans-Dec-2-enoyl-[acp]. (3R)-3-Hydroxydecanoyl-[acyl-carrier protein] <=> trans-Dec-2-enoyl-[acp] + H2O (R04535, EC 4.2.1.59). Catalysed by 3-hydroxyacyl-[acyl-carrier-protein] dehydratase: fabZ.
Step 16: trans-Dec-2-enoyl-[acp] => Decanoyl-[acp]. Decanoyl-[acp] + NAD+ <=> trans-Dec-2-enoyl-[acp] + NADH + H+ (R04961, EC 1.3.1.9). Catalysed by enoyl-[acyl-carrier protein] reductase I: fabI. Alternatively: Decanoyl-[acp] + NADP+ <=> trans-Dec-2-enoyl-[acp] + NADPH + H+ (R04962, EC 1.3.1.10). Catalysed by enoyl-[acyl-carrier protein] reductase I: fabI.
Step 17: Decanoyl-[acp] + Malonyl-[acyl-carrier protein] => 3-Oxododecanoyl-[acp]. Decanoyl-[acp] + Malonyl-[acyl-carrier protein] <=> 3-Oxododecanoyl-[acp] + CO2 + Acyl-carrier protein (R04963, EC 2.3.1.179, 2.3.1.41). Catalysed by 3-oxoacyl-[acyl-carrier-protein] synthase I: LPB400_02900, LPB400_08845; 3-oxoacyl-[acyl-carrier-protein] synthase II: fabF, LPB400_06315.
Step 18: 3-Oxododecanoyl-[acp] => (3R)-3-Hydroxydodecanoyl-[acyl-carrier protein]. (3R)-3-Hydroxydodecanoyl-[acyl-carrier protein] + NADP+ <=> 3-Oxododecanoyl-[acp] + NADPH + H+ (R04964, EC 1.1.1.100). Catalysed by 3-oxoacyl-[acyl-carrier protein] reductase: fabG.
Step 19: (3R)-3-Hydroxydodecanoyl-[acyl-carrier protein] => trans-Dodec-2-enoyl-[acp]. (3R)-3-Hydroxydodecanoyl-[acyl-carrier protein] <=> trans-Dodec-2-enoyl-[acp] + H2O (R04965, EC 4.2.1.59). Catalysed by 3-hydroxyacyl-[acyl-carrier-protein] dehydratase: fabZ.
Step 20: trans-Dodec-2-enoyl-[acp] => Dodecanoyl-[acyl-carrier protein]. Dodecanoyl-[acyl-carrier protein] + NAD+ <=> trans-Dodec-2-enoyl-[acp] + NADH + H+ (R04724, EC 1.3.1.9). Catalysed by enoyl-[acyl-carrier protein] reductase I: fabI. Alternatively: Dodecanoyl-[acyl-carrier protein] + NADP+ <=> trans-Dodec-2-enoyl-[acp] + NADPH + H+ (R04725, EC 1.3.1.10). Catalysed by enoyl-[acyl-carrier protein] reductase I: fabI.
Step 21: Dodecanoyl-[acyl-carrier protein] + Malonyl-[acyl-carrier protein] => 3-Oxotetradecanoyl-[acp]. Dodecanoyl-[acyl-carrier protein] + Malonyl-[acyl-carrier protein] <=> 3-Oxotetradecanoyl-[acp] + CO2 + Acyl-carrier protein (R04726, EC 2.3.1.179, 2.3.1.41). Catalysed by 3-oxoacyl-[acyl-carrier-protein] synthase I: LPB400_02900, LPB400_08845; 3-oxoacyl-[acyl-carrier-protein] synthase II: fabF, LPB400_06315.
Step 22: 3-Oxotetradecanoyl-[acp] => (3R)-3-Hydroxytetradecanoyl-[acyl-carrier protein]. (3R)-3-Hydroxytetradecanoyl-[acyl-carrier protein] + NADP+ <=> 3-Oxotetradecanoyl-[acp] + NADPH + H+ (R04566, EC 1.1.1.100). Catalysed by 3-oxoacyl-[acyl-carrier protein] reductase: fabG.
Step 23: (3R)-3-Hydroxytetradecanoyl-[acyl-carrier protein] => trans-Tetradec-2-enoyl-[acp]. (3R)-3-Hydroxytetradecanoyl-[acyl-carrier protein] <=> trans-Tetradec-2-enoyl-[acp] + H2O (R04568, EC 4.2.1.59). Catalysed by 3-hydroxyacyl-[acyl-carrier-protein] dehydratase: fabZ.
Step 24: trans-Tetradec-2-enoyl-[acp] => Tetradecanoyl-[acp]. Tetradecanoyl-[acp] + NAD+ <=> trans-Tetradec-2-enoyl-[acp] + NADH + H+ (R04966, EC 1.3.1.9). Catalysed by enoyl-[acyl-carrier protein] reductase I: fabI. Alternatively: Tetradecanoyl-[acp] + NADP+ <=> trans-Tetradec-2-enoyl-[acp] + NADPH + H+ (R04967, EC 1.3.1.10). Catalysed by enoyl-[acyl-carrier protein] reductase I: fabI.
Step 25: Tetradecanoyl-[acp] + Malonyl-[acyl-carrier protein] => 3-Oxohexadecanoyl-[acp]. Tetradecanoyl-[acp] + Malonyl-[acyl-carrier protein] <=> 3-Oxohexadecanoyl-[acp] + CO2 + Acyl-carrier protein (R04968, EC 2.3.1.179, 2.3.1.41). Catalysed by 3-oxoacyl-[acyl-carrier-protein] synthase I: LPB400_02900, LPB400_08845; 3-oxoacyl-[acyl-carrier-protein] synthase II: fabF, LPB400_06315.
Step 26: 3-Oxohexadecanoyl-[acp] => (3R)-3-Hydroxypalmitoyl-[acyl-carrier protein]. (3R)-3-Hydroxypalmitoyl-[acyl-carrier protein] + NADP+ <=> 3-Oxohexadecanoyl-[acp] + NADPH + H+ (R04543, EC 1.1.1.100). Catalysed by 3-oxoacyl-[acyl-carrier protein] reductase: fabG.
Step 27: (3R)-3-Hydroxypalmitoyl-[acyl-carrier protein] => trans-Hexadec-2-enoyl-[acp]. (3R)-3-Hydroxypalmitoyl-[acyl-carrier protein] <=> trans-Hexadec-2-enoyl-[acp] + H2O (R04544, EC 4.2.1.59). Catalysed by 3-hydroxyacyl-[acyl-carrier-protein] dehydratase: fabZ.
Step 28: trans-Hexadec-2-enoyl-[acp] => Hexadecanoyl-[acp]. Hexadecanoyl-[acp] + NAD+ <=> trans-Hexadec-2-enoyl-[acp] + NADH + H+ (R04969, EC 1.3.1.9). Catalysed by enoyl-[acyl-carrier protein] reductase I: fabI. Alternatively: Hexadecanoyl-[acp] + NADP+ <=> trans-Hexadec-2-enoyl-[acp] + NADPH + H+ (R04970, EC 1.3.1.10). Catalysed by enoyl-[acyl-carrier protein] reductase I: fabI.

Fatty acid biosynthesis, initiation (module M00082, complete in this genome):
Step 1: Acetyl-CoA => Malonyl-CoA. ATP + Acetyl-CoA + HCO3- <=> ADP + Orthophosphate + Malonyl-CoA (R00742, EC 6.4.1.2). Catalysed by acetyl-CoA carboxylase, biotin carboxylase subunit: accC (LPB400_00130); acetyl-CoA carboxylase carboxyl transferase subunit alpha: LPB400_07625; acetyl-CoA carboxylase carboxyl transferase subunit beta: accD (LPB400_04990); acetyl-CoA carboxylase biotin carboxyl carrier protein: accB (LPB400_00120).
Step 2: Malonyl-CoA => Malonyl-[acyl-carrier protein]. Malonyl-CoA + Acyl-carrier protein <=> CoA + Malonyl-[acyl-carrier protein] (R01626, EC 2.3.1.39). Catalysed by [acyl-carrier-protein] S-malonyltransferase: fabD (LPB400_10520).
Step 3: From the substrate of step 1: Acetyl-CoA => Acetyl-[acyl-carrier protein]. Reaction R01624. No gene is listed for this step.
Step 4: Acetyl-[acyl-carrier protein] + Malonyl-[acyl-carrier protein] => Acetoacetyl-[acp]. Reaction R04355 (LPB400_02900, LPB400_08845, fabF, LPB400_06315), as in step 1 of module M00083.
Alternative to steps 3-4: Acetyl-CoA + Malonyl-[acyl-carrier protein] => Acetoacetyl-[acp]. Acetyl-CoA + Malonyl-[acyl-carrier protein] <=> Acetoacetyl-[acp] + CoA + CO2 (R10707, EC 2.3.1.180). Catalysed by 3-oxoacyl-[acyl-carrier-protein] synthase III: LPB400_02795, LPB400_10510.

Further reactions:
Hexadecanoic acid => Palmitoyl-CoA. ATP + Hexadecanoic acid + CoA <=> AMP + Palmitoyl-CoA + Diphosphate (R01280, EC 6.2.1.3). Catalysed by long-chain-fatty-acid---CoA ligase: LPB400_04860, LPB400_05225.
Hexadecanoyl-[acp] => 3-Oxostearoyl-[acp]. Hexadecanoyl-[acp] + Malonyl-[acyl-carrier protein] <=> 3-Oxostearoyl-[acp] + Acyl-carrier protein + CO2 (R07762, EC 2.3.1.179, 2.3.1.41). Catalysed by 3-oxoacyl-[acyl-carrier-protein] synthase I: LPB400_02900, LPB400_08845; 3-oxoacyl-[acyl-carrier-protein] synthase II: fabF, LPB400_06315.
3-Oxostearoyl-[acp] => (3R)-3-Hydroxyoctadecanoyl-[acyl-carrier protein]. 3-Oxostearoyl-[acp] + NADPH + H+ <=> (3R)-3-Hydroxyoctadecanoyl-[acyl-carrier protein] + NADP+ (R07763, EC 1.1.1.100). Catalysed by 3-oxoacyl-[acyl-carrier protein] reductase: fabG.
(3R)-3-Hydroxyoctadecanoyl-[acyl-carrier protein] => (2E)-Octadecenoyl-[acp]. (3R)-3-Hydroxyoctadecanoyl-[acyl-carrier protein] <=> (2E)-Octadecenoyl-[acp] + H2O (R07764, EC 2.3.1.-, 4.2.1.-). Catalysed by 3-hydroxyacyl-[acyl-carrier-protein] dehydratase: fabZ.
(2E)-Octadecenoyl-[acp] => Octadecanoyl-[acyl-carrier protein]. (2E)-Octadecenoyl-[acp] + NADH + H+ <=> Octadecanoyl-[acyl-carrier protein] + NAD+ (R07765, EC 1.3.1.9). Catalysed by enoyl-[acyl-carrier protein] reductase I: fabI.

Modules complete in this genome:
beta-Oxidation, acyl-CoA synthesis (M00086)
Fatty acid biosynthesis, initiation (M00082)
Fatty acid biosynthesis, elongation (M00083)
